# Metabolic pathways - Haemophilus influenzae F3031 (nontypeable) (part 4 of 5)
KEGG pathway hif01100
Organism: Haemophilus influenzae F3031 (nontypeable) (Prokaryotes > Bacteria > other Gammaproteobacteria > Haemophilus)
Derived from the reference map by orthology, which does not show that the pathway is active here.

## Further reactions
  Coproporphyrin III <=> Fe-coproporphyrin III. Fe-coproporphyrin III + 2 H+ <=> Coproporphyrin III + Fe2+ (R11329, EC 4.99.1.9). Catalysed by protoporphyrin/coproporphyrin ferrochelatase: hemH.
  Nicotinate D-ribonucleotide <=> Deamino-NAD+. ATP + Nicotinate D-ribonucleotide <=> Diphosphate + Deamino-NAD+ (R03005, EC 2.7.7.1). Catalysed by HTH-type transcriptional regulator, transcriptional repressor of NAD biosynthesis genes: HIBPF_15480.
  L-Leucine <=> 4-Methyl-2-oxopentanoate. L-Leucine + 2-Oxoglutarate <=> 4-Methyl-2-oxopentanoate + L-Glutamate (R01090, EC 2.6.1.42). Catalysed by branched-chain amino acid aminotransferase: HIBPF_10710.
  D-Mannose 6-phosphate <=> D-Mannose 1-phosphate (R01818, EC 5.4.2.8). Catalysed by phosphomannomutase: pgmB (HIBPF_15660).
  Oxaloacetate <=> L-Aspartate. L-Aspartate + 2-Oxoglutarate <=> Oxaloacetate + L-Glutamate (R00355, EC 2.6.1.1). Catalysed by aspartate aminotransferase: HIBPF_10190.
  Pyruvate <=> L-Alanine. L-Alanine + 2-Oxoglutarate <=> Pyruvate + L-Glutamate (R00258, EC 2.6.1.2). Catalysed by alanine-synthesizing transaminase: HIBPF_02280.
  Anthraniloyl-CoA <=> 2-Methylquinolin-4-ol. Anthraniloyl-CoA + 2 Malonyl-CoA <=> 2-Methylquinolin-4-ol + 3 CO2 + 3 CoA (R12049, EC 2.3.1.-). Catalysed by acyl carrier protein: HIBPF_19780.
  Indoleglycerol phosphate <=> Indole. Indoleglycerol phosphate <=> Indole + D-Glyceraldehyde 3-phosphate (R02340, EC 4.2.1.20). Catalysed by tryptophan synthase alpha chain: HIBPF_07750; tryptophan synthase beta chain: HIBPF_07740.
  D-Glucose 1-phosphate <=> UDP-glucose. UTP + D-Glucose 1-phosphate <=> Diphosphate + UDP-glucose (R00289, EC 2.7.7.9). Catalysed by UTP--glucose-1-phosphate uridylyltransferase: galU (HIBPF_14960).
  5,10-Methylenetetrahydrofolate <=> 5-Methyltetrahydrofolate. 5-Methyltetrahydrofolate + NAD+ <=> 5,10-Methylenetetrahydrofolate + NADH + H+ (R07168, EC 1.5.1.54). Catalysed by methylenetetrahydrofolate reductase (NADH): HIBPF_07930.
  2-Oxo-3-hydroxy-4-phosphobutanoate <=> O-Phospho-4-hydroxy-L-threonine. O-Phospho-4-hydroxy-L-threonine + 2-Oxoglutarate <=> 2-Oxo-3-hydroxy-4-phosphobutanoate + L-Glutamate (R05085, EC 2.6.1.52). Catalysed by phosphoserine aminotransferase: HIBPF_11040.
  Pyridoxine phosphate <=> Pyridoxal phosphate. Pyridoxine phosphate + Oxygen <=> Hydrogen peroxide + Pyridoxal phosphate (R00278, EC 1.4.3.5). Catalysed by pyridoxamine 5'-phosphate oxidase: HIBPF_14420.
  Thiamin monophosphate <=> Thiamine. Thiamin monophosphate + H2O <=> Thiamine + Orthophosphate (R02135, EC 3.1.3.100). Catalysed by ribosome biogenesis GTPase / thiamine phosphate phosphatase: HIBPF_04720.
  L-Threonine <=> 2-Oxobutanoate. L-Threonine <=> 2-Oxobutanoate + Ammonia (R00996, EC 4.3.1.19). Catalysed by threonine dehydratase: HIBPF_15680.
  7,8-Dihydroneopterin 3'-triphosphate <=> 6-Pyruvoyltetrahydropterin. 7,8-Dihydroneopterin 3'-triphosphate <=> 6-Pyruvoyltetrahydropterin + Triphosphate (R04286, EC 4.2.3.12). Catalysed by 6-pyruvoyltetrahydropterin/6-carboxytetrahydropterin synthase: HIBPF_10760.
  N-Acetyl-D-mannosamine <=> N-Acetyl-D-mannosamine 6-phosphate. ATP + N-Acetyl-D-mannosamine <=> ADP + N-Acetyl-D-mannosamine 6-phosphate (R02705, EC 2.7.1.60). Catalysed by N-acylmannosamine kinase: HIBPF_19680.
  N-Acetylneuraminate <=> CMP-N-acetylneuraminate. CTP + N-Acetylneuraminate <=> Diphosphate + CMP-N-acetylneuraminate (R01117, EC 2.7.7.43). Catalysed by N-acylneuraminate cytidylyltransferase: siaB (HIBPF_06650).
  Ammonia <=> L-Glutamine. ATP + L-Glutamate + Ammonia <=> ADP + Orthophosphate + L-Glutamine (R00253, EC 6.3.1.2). Catalysed by glutamine synthetase: HIBPF_14400.
  (2R)-3-Sulfolactate <=> 3-Sulfopyruvate. (2R)-3-Sulfolactate + NAD+ <=> 3-Sulfopyruvate + NADH + H+ (R07136, EC 1.1.1.37). Catalysed by malate dehydrogenase: HIBPF_10540.
  L-Aspartate 4-semialdehyde <=> L-2,4-Diaminobutanoate. L-Glutamate + L-Aspartate 4-semialdehyde <=> 2-Oxoglutarate + L-2,4-Diaminobutanoate (R06977, EC 2.6.1.76). Catalysed by diaminobutyrate-2-oxoglutarate transaminase: HIBPF_13530.
  O-Phospho-L-homoserine <=> L-Threonine. O-Phospho-L-homoserine + H2O <=> L-Threonine + Orthophosphate (R01466, EC 4.2.3.1). Catalysed by threonine synthase: thrC (HIBPF_01290).
  L-Serine <=> Pyruvate. L-Serine <=> Pyruvate + Ammonia (R00220, EC 4.3.1.17, 4.3.1.19). Catalysed by L-serine dehydratase: HIBPF_02300; threonine dehydratase: HIBPF_15680.
  8-Amino-7-(carboxyamino)nonanoate <=> Dethiobiotin. 8-Amino-7-(carboxyamino)nonanoate + ATP <=> Dethiobiotin + ADP + Orthophosphate (R12934, EC 6.3.3.3). Catalysed by dethiobiotin synthetase: HIBPF_07940, HIBPF_08940.
  dTDP-glucose <=> dTDP-4-oxo-6-deoxy-D-glucose. dTDP-glucose <=> dTDP-4-oxo-6-deoxy-D-glucose + H2O (R06513, EC 4.2.1.46). Catalysed by dTDP-glucose 4,6-dehydratase: rmlB (HIBPF_14371).
  Decaprenol phosphate + UDP-N-acetyl-D-glucosamine <=> GlcNAc-pyrophosphoryldecaprenol. UDP-N-acetyl-D-glucosamine + Decaprenol phosphate <=> UMP + GlcNAc-pyrophosphoryldecaprenol (R12075, EC 2.7.8.35). Catalysed by UDP-GlcNAc:undecaprenyl-phosphate/decaprenyl-phosphate GlcNAc-1-phosphate transferase: wecA (HIBPF_04700).
  S-Adenosyl-L-methionine <=> S-Adenosyl-L-homocysteine. S-Adenosyl-L-methionine + DNA cytosine <=> S-Adenosyl-L-homocysteine + 5-Methylcytosine in DNA (R04858, EC 2.1.1.37). Catalysed by DNA (cytosine-5)-methyltransferase 1: HIBPF_04320, haeIIIM (HIBPF_07341).
  1D-myo-Inositol 3-phosphate <=> myo-Inositol. 1D-myo-Inositol 3-phosphate + H2O <=> myo-Inositol + Orthophosphate (R01187, EC 3.1.3.25). Catalysed by myo-inositol-1(or 4)-monophosphatase: HIBPF_13690.
  gamma-L-Glutamylputrescine <=> gamma-Glutamyl-gamma-aminobutyraldehyde. gamma-L-Glutamylputrescine + H2O + Oxygen <=> gamma-Glutamyl-gamma-aminobutyraldehyde + Ammonia + Hydrogen peroxide (R07415, EC 1.4.3.-). Catalysed by gamma-glutamylputrescine oxidase: HIBPF_18330.
  (S)-Malate <=> Pyruvate + CO2. (S)-Malate + NADP+ <=> Pyruvate + CO2 + NADPH + H+ (R00216, EC 1.1.1.40). Catalysed by malate dehydrogenase (oxaloacetate-decarboxylating)(NADP+): HIBPF_06200.
  Dihydrolipoylprotein <=> Lipoylprotein. Dihydrolipoylprotein + NAD+ <=> Lipoylprotein + NADH + H+ (R03815, EC 1.8.1.4). Catalysed by dihydrolipoyl dehydrogenase: HIBPF_06070.
  sn-Glycerol 3-phosphate <=> 1-Acyl-sn-glycerol 3-phosphate. sn-Glycerol 3-phosphate + Acyl-CoA <=> 1-Acyl-sn-glycerol 3-phosphate + CoA (R00851, EC 2.3.1.15). Catalysed by glycerol-3-phosphate O-acyltransferase: HIBPF_15610.
  1-Acyl-sn-glycerol 3-phosphate <=> Phosphatidate. Phosphatidate + CoA <=> 1-Acyl-sn-glycerol 3-phosphate + Acyl-CoA (R02241, EC 2.3.1.51). Catalysed by 1-acyl-sn-glycerol-3-phosphate acyltransferase: HIBPF_15750.
  (S)-1-Pyrroline-5-carboxylate <=> L-Proline. L-Proline + NAD+ <=> (S)-1-Pyrroline-5-carboxylate + NADH + H+ (R01248, EC 1.5.1.2). Catalysed by pyrroline-5-carboxylate reductase: HIBPF_02520.
  L-Arogenate <=> L-Phenylalanine. L-Arogenate <=> L-Phenylalanine + H2O + CO2 (R00691, EC 4.2.1.51). Catalysed by chorismate mutase / prephenate dehydratase: HIBPF_11300.
  N-Acetyl-D-glucosamine <=> N-Acetyl-D-glucosamine 6-phosphate. ATP + N-Acetyl-D-glucosamine <=> ADP + N-Acetyl-D-glucosamine 6-phosphate (R01201, EC 2.7.1.59). Catalysed by N-acetylglucosamine kinase: HIBPF_20120.
  Hexadecanoic acid <=> Palmitoyl-CoA. ATP + Hexadecanoic acid + CoA <=> AMP + Palmitoyl-CoA + Diphosphate (R01280, EC 6.2.1.3). Catalysed by long-chain-fatty-acid---CoA ligase: HIBPF_00020, HIBPF_19450.
  D-Ribose 5-phosphate <=> 5-Phospho-alpha-D-ribose 1-diphosphate. ATP + D-Ribose 5-phosphate <=> AMP + 5-Phospho-alpha-D-ribose 1-diphosphate (R01049, EC 2.7.6.1). Catalysed by ribose-phosphate pyrophosphokinase: HIBPF_10100.
  D-Ribose 5-phosphate + D-Glyceraldehyde 3-phosphate + L-Glutamine <=> Pyridoxal phosphate. D-Ribose 5-phosphate + D-Glyceraldehyde 3-phosphate + L-Glutamine <=> Pyridoxal phosphate + L-Glutamate + 3 H2O + Orthophosphate (R10089, EC 4.3.3.6). Catalysed by pyridoxal 5'-phosphate synthase pdxS subunit: HIBPF_05940; pyridoxal 5'-phosphate synthase pdxT subunit: HIBPF_05930.
  2-Oxoadipate <=> Glutaryl-CoA. 2-Oxoadipate + CoA + NAD+ <=> Glutaryl-CoA + CO2 + NADH + H+ (R01933, EC 1.2.1.-). Catalysed by dihydrolipoyl dehydrogenase: HIBPF_06070; 2-oxoglutarate dehydrogenase E2 component (dihydrolipoamide succinyltransferase): HIBPF_05800.
  Malonyl-[acyl-carrier protein] + Hexadecanoyl-[acp] <=> 3-Oxostearoyl-[acp]. Hexadecanoyl-[acp] + Malonyl-[acyl-carrier protein] <=> 3-Oxostearoyl-[acp] + Acyl-carrier protein + CO2 (R07762, EC 2.3.1.41). Catalysed by 3-oxoacyl-[acyl-carrier-protein] synthase I: HIBPF_08800.
  3-Oxostearoyl-[acp] <=> (3R)-3-Hydroxyoctadecanoyl-[acyl-carrier protein]. 3-Oxostearoyl-[acp] + NADPH + H+ <=> (3R)-3-Hydroxyoctadecanoyl-[acyl-carrier protein] + NADP+ (R07763, EC 1.1.1.100). Catalysed by 3-oxoacyl-[acyl-carrier protein] reductase: HIBPF_19790.
  (3R)-3-Hydroxyoctadecanoyl-[acyl-carrier protein] <=> (2E)-Octadecenoyl-[acp]. (3R)-3-Hydroxyoctadecanoyl-[acyl-carrier protein] <=> (2E)-Octadecenoyl-[acp] + H2O (R07764, EC 2.3.1.-, 4.2.1.-). Catalysed by 3-hydroxyacyl-[acyl-carrier-protein] dehydratase: HIBPF_12040.
  (2E)-Octadecenoyl-[acp] <=> Octadecanoyl-[acyl-carrier protein]. (2E)-Octadecenoyl-[acp] + NADH + H+ <=> Octadecanoyl-[acyl-carrier protein] + NAD+ (R07765, EC 1.3.1.9). Catalysed by enoyl-[acyl-carrier protein] reductase I: HIBPF_04560.
  CoA <=> Acyl-carrier protein. CoA + Apo-[acyl-carrier protein] <=> Adenosine 3',5'-bisphosphate + Acyl-carrier protein (R01625, EC 2.7.8.-). Catalysed by 4'-phosphopantetheinyl transferase: HIBPF_19760.
  Pantetheine 4'-phosphate <=> Dephospho-CoA. Dephospho-CoA + H2O <=> Pantetheine 4'-phosphate + AMP (R03036, EC 3.6.1.9). Catalysed by nucleoside triphosphate diphosphatase: HIBPF_18690.
  Propanoyl-CoA <=> Propanoyl phosphate. Propanoyl-CoA + Orthophosphate <=> Propanoyl phosphate + CoA (R00921, EC 2.3.1.8). Catalysed by phosphate acetyltransferase: HIBPF_10610.
  Fumarate <=> L-Aspartate. L-Aspartate <=> Fumarate + Ammonia (R00490, EC 4.3.1.1). Catalysed by aspartate ammonia-lyase: HIBPF_17950.
  L-Glutamate <=> D-Glutamate (R00260, EC 5.1.1.3). Catalysed by glutamate racemase: HIBPF_20600.
  (4R)-4-Hydroxy-2-oxoglutarate <=> L-erythro-4-Hydroxyglutamate. L-erythro-4-Hydroxyglutamate + 2-Oxoglutarate <=> (4R)-4-Hydroxy-2-oxoglutarate + L-Glutamate (R05052, EC 2.6.1.1). Catalysed by aspartate aminotransferase: HIBPF_10190.
  Pyridoxine <=> Pyridoxine phosphate. Pyridoxine + Orthophosphate <=> Pyridoxine phosphate + H2O (R01911, EC 3.1.3.74). Catalysed by sugar-phosphatase / pyridoxal phosphatase: HIBPF_16140.
  Ammonia <=> Carbamoyl phosphate. ATP + Ammonia + HCO3- <=> ADP + Carbamoyl phosphate + H2O (R00150, EC 2.7.2.2). Catalysed by carbamate kinase: HIBPF_16160.
  Pyruvate <=> (S)-Lactate. (S)-Lactate + 2 Ferricytochrome c <=> Pyruvate + 2 Ferrocytochrome c + 2 H+ (R00196, EC 1.1.2.3). Catalysed by L-lactate dehydrogenase (cytochrome): HIBPF_20590.
  Pyruvate <=> Acetyl-CoA. Pyruvate + CoA + NAD+ <=> Acetyl-CoA + CO2 + NADH + H+ (R00209, EC 1.2.1.104). Catalysed by pyruvate dehydrogenase E1 component: HIBPF_06090; dihydrolipoyl dehydrogenase: HIBPF_06070; pyruvate dehydrogenase E2 component (dihydrolipoyllysine-residue acetyltransferase): HIBPF_06080.
  Pyruvate <=> Acetyl-CoA. Acetyl-CoA + Formate <=> CoA + Pyruvate (R00212, EC 2.3.1.54). Catalysed by formate C-acetyltransferase: HIBPF_20040.
  Pyruvate <=> (R)-Lactate. (R)-Lactate + NAD+ <=> Pyruvate + NADH + H+ (R00704, EC 1.1.1.28). Catalysed by D-lactate dehydrogenase (quinone): HIBPF_05920; D-lactate dehydrogenase: HIBPF_00830.
  Pyruvate <=> L-Cysteine. L-Cysteine + H2O <=> Hydrogen sulfide + Pyruvate + Ammonia (R00782, EC 4.4.1.13). Catalysed by cysteine-S-conjugate beta-lyase: HIBPF_04421.
  L-Cystine <=> Thiocysteine. L-Cystine + H2O <=> Pyruvate + Ammonia + Thiocysteine (R02408, EC 4.4.1.13). Catalysed by cysteine-S-conjugate beta-lyase: HIBPF_04421.
  L-Cysteate <=> 3-Sulfopyruvate. L-Cysteate + 2-Oxoglutarate <=> 3-Sulfopyruvate + L-Glutamate (R02433, EC 2.6.1.1). Catalysed by aspartate aminotransferase: HIBPF_10190.
  D-Alanine <=> D-Alanyl-D-alanine. ATP + 2 D-Alanine <=> ADP + Orthophosphate + D-Alanyl-D-alanine (R01150, EC 6.3.2.4). Catalysed by D-alanine-D-alanine ligase: HIBPF_11350.
  3-Sulfinylpyruvate <=> 3-Sulfino-L-alanine. 3-Sulfino-L-alanine + 2-Oxoglutarate <=> 3-Sulfinylpyruvate + L-Glutamate (R02619, EC 2.6.1.1). Catalysed by aspartate aminotransferase: HIBPF_10190.
  L-Cysteine + [Enzyme]-cysteine <=> [Enzyme]-S-sulfanylcysteine. [Enzyme]-cysteine + L-Cysteine <=> [Enzyme]-S-sulfanylcysteine + L-Alanine (R07460, EC 2.8.1.7). Catalysed by cysteine desulfurase: HIBPF_03250.
  Pyruvate <=> (R)-Lactate. (R)-Lactate + Quinone <=> Pyruvate + Hydroquinone (R11591, EC 1.1.5.12). Catalysed by D-lactate dehydrogenase (quinone): HIBPF_05920.
  Mercaptopyruvate <=> L-Cysteine. L-Cysteine + 2-Oxoglutarate <=> Mercaptopyruvate + Glutamate (R00896, EC 2.6.1.1). Catalysed by aspartate aminotransferase: HIBPF_10190.
  Phosphoenolpyruvate <=> Pyruvate. Nucleoside triphosphate + Pyruvate <=> NDP + Phosphoenolpyruvate (R02320, EC 2.7.1.40). Catalysed by pyruvate kinase: HIBPF_09780.
  Glyoxylate <=> Glycolate. Glycolate + NAD+ <=> Glyoxylate + NADH + H+ (R00717, EC 1.1.1.29). Catalysed by glycerate dehydrogenase: HIBPF_09000.
  2-Oxoglutarate <=> Succinyl-CoA. 2-Oxoglutarate + CoA + NAD+ <=> Succinyl-CoA + CO2 + NADH + H+ (R08549, EC 1.2.1.105). Catalysed by 2-oxoglutarate dehydrogenase E1 component: HIBPF_05790; dihydrolipoyl dehydrogenase: HIBPF_06070; 2-oxoglutarate dehydrogenase E2 component (dihydrolipoamide succinyltransferase): HIBPF_05800.
  Itaconate <=> Itaconyl-CoA. ATP + Itaconate + CoA <=> ADP + Orthophosphate + Itaconyl-CoA (R02404, EC 6.2.1.5). Catalysed by succinyl-CoA synthetase alpha subunit: HIBPF_10670; succinyl-CoA synthetase beta subunit: HIBPF_10680.
  Glycerone phosphate <=> Methylglyoxal. Glycerone phosphate <=> Methylglyoxal + Orthophosphate (R01016, EC 4.2.3.3). Catalysed by methylglyoxal synthase: HIBPF_06100.
  GTP <=> GMP. GTP + H2O <=> GMP + Diphosphate (R00426, EC 3.6.1.9). Catalysed by nucleoside triphosphate diphosphatase: HIBPF_18690.
  GTP <=> Guanosine 3'-diphosphate 5'-triphosphate. ATP + GTP <=> AMP + Guanosine 3'-diphosphate 5'-triphosphate (R00429, EC 2.7.6.5). Catalysed by GTP pyrophosphokinase: HIBPF_02840; GTP diphosphokinase / guanosine-3',5'-bis(diphosphate) 3'-diphosphatase: HIBPF_20620.
  Guanosine 3'-diphosphate 5'-triphosphate <=> Guanosine 3',5'-bis(diphosphate). Guanosine 3'-diphosphate 5'-triphosphate + H2O <=> Guanosine 3',5'-bis(diphosphate) + Orthophosphate (R03409, EC 3.6.1.11, 3.6.1.40). Catalysed by exopolyphosphatase / guanosine-5'-triphosphate,3'-diphosphate pyrophosphatase: HIBPF_16910.
  Guanosine 3',5'-bis(diphosphate) <=> GDP. Guanosine 3',5'-bis(diphosphate) + H2O <=> GDP + Diphosphate (R00336, EC 3.1.7.2). Catalysed by GTP diphosphokinase / guanosine-3',5'-bis(diphosphate) 3'-diphosphatase: HIBPF_20620.
  GDP <=> GTP. GTP + Pyruvate <=> GDP + Phosphoenolpyruvate (R00430, EC 2.7.1.40). Catalysed by pyruvate kinase: HIBPF_09780.
  GTP <=> 3',5'-Cyclic GMP. GTP <=> 3',5'-Cyclic GMP + Diphosphate (R00434, EC 4.6.1.1). Catalysed by adenylate cyclase, class 1: cyaA (HIBPF_16060).
  Guanine <=> GMP. GMP + Diphosphate <=> Guanine + 5-Phospho-alpha-D-ribose 1-diphosphate (R01229, EC 2.4.2.22, 2.4.2.8). Catalysed by hypoxanthine phosphoribosyltransferase: HIBPF_11210; xanthine phosphoribosyltransferase: HIBPF_17100.
  Xanthine <=> Xanthosine 5'-phosphate. Xanthosine 5'-phosphate + Diphosphate <=> Xanthine + 5-Phospho-alpha-D-ribose 1-diphosphate (R02142, EC 2.4.2.22, 2.4.2.8). Catalysed by hypoxanthine phosphoribosyltransferase: HIBPF_11210; xanthine phosphoribosyltransferase: HIBPF_17100.
  Xanthosine 5'-phosphate <=> Xanthosine. Xanthosine 5'-phosphate + H2O <=> Xanthosine + Orthophosphate (R02719, EC 3.1.3.5). Catalysed by 5'/3'-nucleotidase: HIBPF_16810; 5'-nucleotidase / UDP-sugar diphosphatase: HIBPF_20370.
  Xanthosine <=> Xanthine. Xanthosine + Orthophosphate <=> Xanthine + alpha-D-Ribose 1-phosphate (R02297, EC 2.4.2.1). Catalysed by purine-nucleoside phosphorylase: HIBPF_18160.
  dGTP <=> dGMP. dGTP + H2O <=> dGMP + Diphosphate (R01855, EC 3.6.1.-). Catalysed by XTP/dITP diphosphohydrolase: orfM (HIBPF_02030).
  dGTP <=> Deoxyguanosine. dGTP + H2O <=> Deoxyguanosine + Triphosphate (R01856, EC 3.1.5.1). Catalysed by dGTPase: HIBPF_06970.
  Deoxyguanosine <=> dGMP. dGMP + H2O <=> Deoxyguanosine + Orthophosphate (R01968, EC 3.1.3.5). Catalysed by 5'/3'-nucleotidase: HIBPF_16810; 5'-nucleotidase / UDP-sugar diphosphatase: HIBPF_20370.
  Deoxyguanosine <=> Guanine. Deoxyguanosine + Orthophosphate <=> Guanine + 2-Deoxy-D-ribose 1-phosphate (R01969, EC 2.4.2.1). Catalysed by purine-nucleoside phosphorylase: HIBPF_18160.
  GTP <=> dGTP. GTP + Formate <=> dGTP + CO2 + H2O (R11633, EC 1.1.98.6). Catalysed by ribonucleoside-triphosphate reductase (formate): HIBPF_00740.
  Dihydrofolate <=> Folate. Dihydrofolate + NAD+ <=> Folate + NADH + H+ (R02235, EC 1.5.1.3). Catalysed by dihydrofolate reductase: HIBPF_14130.
  Folate <=> Tetrahydrofolate. Tetrahydrofolate + 2 NAD+ <=> Folate + 2 NADH + 2 H+ (R00937, EC 1.5.1.3). Catalysed by dihydrofolate reductase: HIBPF_14130.
  Tetrahydrofolate <=> 10-Formyltetrahydrofolate. 10-Formyltetrahydrofolate + H2O <=> Formate + Tetrahydrofolate (R00944, EC 3.5.1.10). Catalysed by formyltetrahydrofolate deformylase: HIBPF_09920.
  Folinic acid <=> 5,10-Methenyltetrahydrofolate. ATP + Folinic acid + H+ <=> ADP + Orthophosphate + 5,10-Methenyltetrahydrofolate (R02301, EC 6.3.3.2). Catalysed by 5-formyltetrahydrofolate cyclo-ligase: HIBPF_14500.
  Tetrahydrofolate <=> 10-Formyltetrahydrofolate. L-Methionyl-tRNA + 10-Formyltetrahydrofolate <=> Tetrahydrofolate + N-Formylmethionyl-tRNA (R03940, EC 2.1.2.9). Catalysed by methionyl-tRNA formyltransferase: HIBPF_16560.
  Folate <=> Tetrahydrofolate. Tetrahydrofolate + 2 NADP+ <=> Folate + 2 NADPH + 2 H+ (R00940, EC 1.5.1.3). Catalysed by dihydrofolate reductase: HIBPF_14130.
  Dihydrofolate <=> Folate. Dihydrofolate + NADP+ <=> Folate + NADPH + H+ (R02236, EC 1.5.1.3). Catalysed by dihydrofolate reductase: HIBPF_14130.
  Thiosulfate <=> Sulfite. Thiosulfate + Cyanide ion <=> Sulfite + Thiocyanate (R01931, EC 2.8.1.1). Catalysed by thiosulfate sulfurtransferase: HIBPF_17050.
  P1,P4-Bis(5'-adenosyl)tetraphosphate <=> ADP. P1,P4-Bis(5'-adenosyl)tetraphosphate + H2O <=> 2 ADP (R00125, EC 3.6.1.41). Catalysed by bis(5'-nucleosyl)-tetraphosphatase (symmetrical): HIBPF_17760.
  Adenosine <=> Adenine. Adenosine + Orthophosphate <=> Adenine + alpha-D-Ribose 1-phosphate (R01561, EC 2.4.2.1). Catalysed by purine-nucleoside phosphorylase: HIBPF_18160; purine-nucleoside/S-methyl-5'-thioadenosine phosphorylase / adenosine deaminase: HIBPF_19970.
  AMP <=> Adenine. AMP + Diphosphate <=> Adenine + 5-Phospho-alpha-D-ribose 1-diphosphate (R00190, EC 2.4.2.7). Catalysed by adenine phosphoribosyltransferase: HIBPF_06060.
  ATP <=> AMP. ATP + H2O <=> AMP + Diphosphate (R00087, EC 3.6.1.9). Catalysed by nucleoside triphosphate diphosphatase: HIBPF_18690.
  ATP <=> 3',5'-Cyclic AMP. ATP <=> 3',5'-Cyclic AMP + Diphosphate (R00089, EC 4.6.1.1). Catalysed by adenylate cyclase, class 1: cyaA.
  3',5'-Cyclic AMP <=> AMP. 3',5'-Cyclic AMP + H2O <=> AMP (R00191, EC 3.1.4.53). Catalysed by 3',5'-cyclic-AMP phosphodiesterase: HIBPF_19360.
  dATP <=> dADP. dATP + Pyruvate <=> dADP + Phosphoenolpyruvate (R01138, EC 2.7.1.40). Catalysed by pyruvate kinase: HIBPF_09780.
  dADP <=> dAMP. ATP + dAMP <=> ADP + dADP (R01547, EC 2.7.4.3). Catalysed by adenylate kinase: HIBPF_02990.
  dAMP <=> Deoxyadenosine. dAMP + H2O <=> Deoxyadenosine + Orthophosphate (R02088, EC 3.1.3.5). Catalysed by 5'/3'-nucleotidase: HIBPF_16810; 5'-nucleotidase / UDP-sugar diphosphatase: HIBPF_20370.
  Deoxyadenosine <=> Adenine. Deoxyadenosine + Orthophosphate <=> Adenine + 2-Deoxy-D-ribose 1-phosphate (R02557, EC 2.4.2.1). Catalysed by purine-nucleoside phosphorylase: HIBPF_18160.
  ATP <=> dATP. ATP + Formate <=> dATP + CO2 + H2O (R11634, EC 1.1.98.6). Catalysed by ribonucleoside-triphosphate reductase (formate): HIBPF_00740.
  Dimethyl sulfide <=> Dimethyl sulfoxide. Dimethyl sulfide + Menaquinone + H2O <=> Dimethyl sulfoxide + Menaquinol (R09501, EC 1.8.5.3). Catalysed by anaerobic dimethyl sulfoxide reductase subunit A: HIBPF_12160; anaerobic dimethyl sulfoxide reductase subunit B: HIBPF_12170; anaerobic dimethyl sulfoxide reductase subunit C: HIBPF_12180.
  1-(5'-Phosphoribosyl)-5-amino-4-imidazolecarboxamide <=> 5-Amino-4-imidazolecarboxyamide. 1-(5'-Phosphoribosyl)-5-amino-4-imidazolecarboxamide + Diphosphate <=> 5-Amino-4-imidazolecarboxyamide + 5-Phospho-alpha-D-ribose 1-diphosphate (R04378, EC 2.4.2.7). Catalysed by adenine phosphoribosyltransferase: HIBPF_06060.
  Hypoxanthine <=> Deoxyinosine. Deoxyinosine + Orthophosphate <=> Hypoxanthine + 2-Deoxy-D-ribose 1-phosphate (R02748, EC 2.4.2.1). Catalysed by purine-nucleoside phosphorylase: HIBPF_18160.
  IMP <=> Hypoxanthine. IMP + Diphosphate <=> Hypoxanthine + 5-Phospho-alpha-D-ribose 1-diphosphate (R01132, EC 2.4.2.8). Catalysed by hypoxanthine phosphoribosyltransferase: HIBPF_11210.
  Dimethylallyl diphosphate <=> tRNA containing 6-isopentenyladenosine. Dimethylallyl diphosphate + tRNA adenine <=> Diphosphate + tRNA containing 6-isopentenyladenosine (R01122, EC 2.5.1.75). Catalysed by tRNA dimethylallyltransferase: HIBPF_00670.
  3-Methyl-2-oxobutanoic acid <=> L-Valine. L-Valine + Pyruvate <=> 3-Methyl-2-oxobutanoic acid + L-Alanine (R01215, EC 2.6.1.66). Catalysed by alanine-synthesizing transaminase: HIBPF_02280.
  2-Oxobutanoate <=> Propanoyl-CoA. 2-Oxobutanoate + CoA <=> Propanoyl-CoA + Formate (R06987, EC 2.3.1.54). Catalysed by formate C-acetyltransferase: HIBPF_20040.
  D-Fructose 1-phosphate <=> Glycerone phosphate. D-Fructose 1-phosphate <=> Glycerone phosphate + D-Glyceraldehyde (R02568, EC 4.1.2.13). Catalysed by fructose-bisphosphate aldolase, class II: HIBPF_18100.
  D-Fructose 1-phosphate <=> D-Fructose 1,6-bisphosphate. ATP + D-Fructose 1-phosphate <=> ADP + D-Fructose 1,6-bisphosphate (R13203, EC 2.7.1.56). Catalysed by 1-phosphofructokinase: HIBPF_18830.
  D-Fructose <=> D-Fructose 1-phosphate. Protein N(pi)-phospho-L-histidine + D-Fructose <=> Protein histidine + D-Fructose 1-phosphate (R03232, EC 2.7.1.202). Catalysed by fructose PTS system EIIBC or EIIC component: HIBPF_18840.
  alpha-D-Glucose <=> beta-D-Glucose (R01602, EC 5.1.3.3). Catalysed by aldose 1-epimerase: HIBPF_14900.
  alpha-D-Glucose 6-phosphate <=> alpha-D-Glucose. Protein N(pi)-phospho-L-histidine + D-Glucose <=> Protein histidine + alpha-D-Glucose 6-phosphate (R02738, EC 2.7.1.199). Catalysed by sugar PTS system EIIA component: HIBPF_04750.
  CTP <=> CMP. CTP + H2O <=> CMP + Diphosphate (R00515, EC 3.6.1.9). Catalysed by nucleoside triphosphate diphosphatase: HIBPF_18690.
  CMP <=> Cytidine. CMP + H2O <=> Cytidine + Orthophosphate (R00511, EC 3.1.3.5). Catalysed by 5'/3'-nucleotidase: HIBPF_16810; 5'-nucleotidase / UDP-sugar diphosphatase: HIBPF_20370.
  Cytidine <=> Uridine. Cytidine + H2O <=> Uridine + Ammonia (R01878, EC 3.5.4.5). Catalysed by cytidine deaminase: HIBPF_07070.
  CMP <=> Cytidine. ATP + Cytidine <=> ADP + CMP (R00513, EC 2.7.1.48). Catalysed by uridine kinase: HIBPF_19560.
  CMP <=> Cytidine. UTP + Cytidine <=> UDP + CMP (R00516). Catalysed by uridine kinase: HIBPF_19560.
  CMP <=> Cytidine. GTP + Cytidine <=> GDP + CMP (R00517, EC 2.7.1.48). Catalysed by uridine kinase: HIBPF_19560.
  CMP <=> Cytidine. dATP + Cytidine <=> dADP + CMP (R01548). Catalysed by uridine kinase: HIBPF_19560.
  CMP <=> Cytidine. dGTP + Cytidine <=> dGDP + CMP (R02091). Catalysed by uridine kinase: HIBPF_19560.
  CMP <=> Cytidine. dCTP + Cytidine <=> dCDP + CMP (R02371). Catalysed by uridine kinase: HIBPF_19560.
  CMP <=> Cytidine. dUTP + Cytidine <=> dUDP + CMP (R02372). Catalysed by uridine kinase: HIBPF_19560.
  CDP <=> CMP. ATP + CMP <=> ADP + CDP (R00512, EC 2.7.4.25). Catalysed by CMP/dCMP kinase: HIBPF_05950.
  dCTP <=> dUTP. dCTP + H2O <=> dUTP + Ammonia (R02325, EC 3.5.4.13). Catalysed by dCTP deaminase: HIBPF_19570.
  dUDP <=> dUMP. ATP + dUMP <=> ADP + dUDP (R02098, EC 2.7.4.9). Catalysed by dTMP kinase: HIBPF_18730.
  dUTP <=> UTP. UTP + Formate <=> dUTP + CO2 + H2O (R11635, EC 1.1.98.6). Catalysed by ribonucleoside-triphosphate reductase (formate): HIBPF_00740.
  CTP <=> dCTP. CTP + Formate <=> dCTP + CO2 + H2O (R11636, EC 1.1.98.6). Catalysed by ribonucleoside-triphosphate reductase (formate): HIBPF_00740.
  L-Serine <=> Dehydroalanine. L-Serine <=> Dehydroalanine + H2O (R00590, EC 4.3.1.17). Catalysed by L-serine dehydratase: HIBPF_02300.
  L-Serine <=> 5,10-Methylenetetrahydromethanopterin. L-Serine + 5,6,7,8-Tetrahydromethanopterin <=> 5,10-Methylenetetrahydromethanopterin + Glycine + H2O (R09099, EC 2.1.2.1). Catalysed by glycine hydroxymethyltransferase: HIBPF_14230.
  Chitobiose <=> N-Acetyl-D-glucosamine. Chitobiose + H2O <=> 2 N-Acetyl-D-glucosamine (R00022, EC 3.2.1.52). Catalysed by beta-N-acetylhexosaminidase: HIBPF_12880.
  Hydroxyproline <=> L-1-Pyrroline-3-hydroxy-5-carboxylate. Hydroxyproline + NAD+ <=> L-1-Pyrroline-3-hydroxy-5-carboxylate + NADH + H+ (R03291, EC 1.5.1.2). Catalysed by pyrroline-5-carboxylate reductase: HIBPF_02520.
  Hydroxyproline <=> L-1-Pyrroline-3-hydroxy-5-carboxylate. Hydroxyproline + NADP+ <=> L-1-Pyrroline-3-hydroxy-5-carboxylate + NADPH + H+ (R03293, EC 1.5.1.2). Catalysed by pyrroline-5-carboxylate reductase: HIBPF_02520.
  UMP <=> UTP. UTP + H2O <=> UMP + Diphosphate (R00662, EC 3.6.1.9). Catalysed by nucleoside triphosphate diphosphatase: HIBPF_18690.
  UMP <=> Uridine. UMP + H2O <=> Uridine + Orthophosphate (R00963, EC 3.1.3.5). Catalysed by 5'/3'-nucleotidase: HIBPF_16810; 5'-nucleotidase / UDP-sugar diphosphatase: HIBPF_20370.
  UMP <=> Uracil. UMP + Diphosphate <=> Uracil + 5-Phospho-alpha-D-ribose 1-diphosphate (R00966, EC 2.4.2.9). Catalysed by uracil phosphoribosyltransferase: HIBPF_06040; pyrimidine operon attenuation protein / uracil phosphoribosyltransferase: HIBPF_18700.
  UMP <=> Uridine. UTP + Uridine <=> UDP + UMP (R00967). Catalysed by uridine kinase: HIBPF_19560.
  UMP <=> Uridine. GTP + Uridine <=> GDP + UMP (R00968, EC 2.7.1.48). Catalysed by uridine kinase: HIBPF_19560.
  UMP <=> Uridine. ITP + Uridine <=> IDP + UMP (R00970). Catalysed by uridine kinase: HIBPF_19560.
  UMP <=> Uridine. dGTP + Uridine <=> dGDP + UMP (R01880). Catalysed by uridine kinase: HIBPF_19560.
  UMP <=> Uridine. dTTP + Uridine <=> dTDP + UMP (R02097). Catalysed by uridine kinase: HIBPF_19560.
  UMP <=> Uridine. dCTP + Uridine <=> dCDP + UMP (R02327). Catalysed by uridine kinase: HIBPF_19560.
  UMP <=> Uridine. dUTP + Uridine <=> dUDP + UMP (R02332). Catalysed by uridine kinase: HIBPF_19560.
  Riboflavin <=> FMN. FMN + H2O <=> Riboflavin + Orthophosphate (R00548, EC 3.1.3.2). Catalysed by acid phosphatase (class B): HIBPF_18370.
  Thiamin diphosphate <=> Thiamin monophosphate. Thiamin diphosphate + H2O <=> Thiamin monophosphate + Orthophosphate (R00615, EC 3.6.1.-). Catalysed by ribosome biogenesis GTPase / thiamine phosphate phosphatase: HIBPF_04720.
  Thiamin diphosphate <=> Thiamin triphosphate. Thiamin diphosphate + ADP <=> Thiamin triphosphate + AMP (R11319, EC 2.7.4.3). Catalysed by adenylate kinase: HIBPF_02990.
  Inositol 1-phosphate <=> myo-Inositol. Inositol 1-phosphate + H2O <=> myo-Inositol + Orthophosphate (R01185, EC 3.1.3.25). Catalysed by myo-inositol-1(or 4)-monophosphatase: HIBPF_13690.
  Menaquinone <=> Menaquinol. Menaquinone + H+ + NADH <=> Menaquinol + NAD+ (R02964, EC 1.6.5.2). Catalysed by NAD(P)H dehydrogenase (quinone): HIBPF_08880.
  Links Ubiquinol and Ubiquinone. 2 Ubiquinol + Oxygen + 4 H+ <=> 2 Ubiquinone + 2 H2O + 4 H+ (R11325, EC 7.1.1.7). Catalysed by cytochrome bd ubiquinol oxidase subunit I: HIBPF_11920; cytochrome bd ubiquinol oxidase subunit II: HIBPF_11930.
  meso-2,6-Diaminoheptanedioate <=> UDP-N-acetylmuramoyl-L-alanyl-gamma-D-glutamyl-meso-2,6-diaminopimelate. ATP + UDP-N-acetylmuramoyl-L-alanyl-D-glutamate + meso-2,6-Diaminoheptanedioate <=> ADP + Orthophosphate + UDP-N-acetylmuramoyl-L-alanyl-gamma-D-glutamyl-meso-2,6-diaminopimelate (R02788, EC 6.3.2.13). Catalysed by UDP-N-acetylmuramoyl-L-alanyl-D-glutamate--2,6-diaminopimelate ligase: HIBPF_11420.
